2702.185 (emmamglass/bacterialvaginosis_interactions), a genome-scale metabolic model of Gardnerella vaginalis: subsystems with one or two reactions
The model file names no subsystems; reactions are grouped by the subsystem or pathway that their identifiers have in BiGG, VMH, KEGG or MetaCyc, so a group may be only a fragment of its pathway.
The model names genes by KEGG entries, such as gvg:HMPREF0421_21299. These are probably homologs, not this organism's own genes.

Histidine metabolism
- imidazole acetol-phosphate + L-Glutamate <-> L-histidinol-phosphate + 2-Oxoglutarate in the cytosol. 5-Amino-2-oxopentanoate:2-oxoglutarate aminotransferase (EC 2.6.1.9), encoded by gvg:HMPREF0421_21299.

Synthesis and degradation of ketone bodies
- Acetyl-CoA + Acetoacetyl-CoA + H2O -> CoA + HMG-CoA + H+ in the cytosol. Hydroxymethylglutaryl Coa Synthase, Mitochondrial (EC 2.3.3.10, 4.1.3.5), encoded by gvg:HMPREF0421_21109.

D-Alanine metabolism
- L-Alanine <-> D-Alanine in the cytosol. ALAR (EC 5.1.1.1), encoded by gvg:HMPREF0421_20911 or coa:DR71_1499 or rrs:RoseRS_2559.
- ATP + 2 D-Alanine -> ADP + Phosphate + H+ + Ala-Ala in the cytosol. ALAALAr (EC 6.3.2.4), encoded by gvh:HMPREF9231_1243.

molybdenum cofactor biosynthesis
- Molybdate + 5'-O-{[({[(5aR,8R,9aR)-2-amino-4-oxo-6-sulfanyl-7-sulfido-3,5,5a,8,9a,10-hexahydro-4H-pyrano[3,2-g]pteridin-8-yl]methoxy}phosphinato)oxy]phosphinato}adenosine + H+ <-> Mo-molybdopterin + AMP + H2O in the cytosol. Adenylyl-Molybdopterin:Molybdate Molybdate Transferase (Amp-Forming) (EC 2.10.1.1), encoded by iva:Isova_2221 or aai:AARI_04680.

Biosynthesis of ansamycins
- ribose-5-phosphate + Aminofructose 6-phosphate <-> Iminoerythrose 4-phosphate + Sedoheptulose7-phosphate in the cytosol. 1-deoxy-1-imino-D-erythrose 4-phosphate synthase (EC 2.2.1.1), encoded by gva:HMPREF0424_0902 or apv:Apar_0129.

Nitrogen metabolism
- Carbamate + ATP <-> ADP + Carbamoylphosphate in the cytosol. ATP:carbamate phosphotransferase (EC 2.7.2.2), encoded by gvg:HMPREF0421_20757 or gvg:HMPREF0421_20758.
- N2 + 16 H2O + 16 ATP + 8 Reducedferredoxin <-> H2 + 16 ADP + 16 Phosphate + 2 NH3 + 6 H+ + 8 Oxidizedferredoxin in the cytosol. reduced ferredoxin:dinitrogen oxidoreductase (ATP-hydrolysing) (EC 1.18.6.1), encoded by cyp:PCC8801_1785.

Glycosphingolipid biosynthesis - ganglio series
- GM2 + H2O <-> N-Acetyl-beta-D-galactosamine + GM3 in the cytosol. N-Acetyl-D-galactosaminyl-(N-acetylneuraminyl)-D-galactosyl-D- glucosylceramide N-acetylhexosaminohydrolase (EC 3.2.1.52), encoded by gdj:Gdia_1396 or acel:acsn021_26320.

S-methyl-5'-thioadenosine degradation III
- 5-Methylthioadenosine + H2O + H+ <-> 5'-Deoxy-5'-methylthioinosine + NH3 in the cytosol. S-Methyl-5'-Thioadenosine Amidohydrolase (EC 3.5.4.31), encoded by gph:GEMMAAP_04015 or mka:MK0366.

Glutathione metabolism
- R-S-Cysteinylglycine + H2O <-> Glycine + R-S-Alanine in the cytosol. Cytosol Aminopeptidase (EC 3.4.11.1, 3.4.11.2, 3.4.11.23), encoded by gvg:HMPREF0421_21190.
- Cys-Gly + H2O <-> L-Cysteine + Glycine in the cytosol. L-cysteinylglycine dipeptidase (EC 3.4.11.1, 3.4.11.2, 3.4.11.23), encoded by gvg:HMPREF0421_21190.

Chloroalkane and chloroalkene degradation
- cis-3-Chloro-2-propene-1-ol + NAD <-> cis-3-Chloroallyl aldehyde + NADH + H+ in the cytosol. cis-3-Chloro-2-propene-1-ol:NAD+ oxidoreductase (EC 1.1.1.1), encoded by gvh:HMPREF9231_0240 or gvg:HMPREF0421_20841.
- Ethyne + H2O + ATP + H+ + Reducedferredoxin <-> Ethylene + ADP + Phosphate + Oxidizedferredoxin in the cytosol. Reduced Ferredoxin:Acetylene Oxidoreductase (Atp-Hydrolysing) (EC 1.18.6.1), encoded by cyp:PCC8801_1785.

Naphthalene degradation
- (2-Naphthyl)methanol + NAD <-> 2-Naphthaldehyde + NADH + H+ in the cytosol. Alcohol:Nad+ Oxidoreductase (EC 1.1.1.1), encoded by gvh:HMPREF9231_0240 or gvg:HMPREF0421_20841.
- 1-Naphthalenemethanol + NAD <-> 1-Naphthaldehyde + NADH + H+ in the cytosol. 1-Hydroxymethylnaphthalene:Nad+ Oxidoreductase (EC 1.1.1.1), encoded by gvh:HMPREF9231_0240 or gvg:HMPREF0421_20841.

Fatty Acid Degradation
- 1-Alcohol + NAD <-> RCHO + NADH + H+ in the cytosol. primary_alcohol:NAD+ oxidoreductase (EC 1.1.1.1, 1.1.1.71), encoded by gvh:HMPREF9231_0240 or gvg:HMPREF0421_20841.
- 2 Acetyl-CoA <-> CoA + Acetoacetyl-CoA in the cytosol. Acetyl-Coa C-Acyltransferase, Putative / 3-Ketoacyl-Coa Thiolase, Putative (EC 2.3.1.9), encoded by gvh:HMPREF9231_0432.

Biotin metabolism
- BIOT + ATP -> Biotinyl-5-AMP + PPi in the cytosol. Biotin:CoA ligase (AMP-forming) (EC 6.2.1.11, 6.3.4.10, 6.3.4.11), encoded by gvh:HMPREF9231_1192 or dga:DEGR_01000.
- Apo-[carboxylase] + Biotinyl-5-AMP <-> Holo-[carboxylase] + AMP + 2 H+ in the cytosol. Biotinyl-5'-AMP:apo-[carboxylase] ligase (AMP-forming) (EC 6.3.4.10, 6.3.4.11, 6.3.4.15), encoded by gvh:HMPREF9231_1192 or dga:DEGR_01000.

Fatty acid elongation
- Acetyl-CoA + Butyryl-CoA <-> 3-Oxohexanoyl-CoA + CoA in the cytosol. Acetyl-Coa C-Acyltransferase, Putative / 3-Ketoacyl-Coa Thiolase, Putative (EC 2.3.1.16, 2.3.1.9), encoded by gvh:HMPREF9231_0432.

Methane metabolism
- Reducedferredoxin + CO2 + 3 H+ <-> CO + Oxidizedferredoxin + H2O in the cytosol. carbon-monoxide,water:ferredoxin oxidoreductase (EC 1.2.7.4), encoded by cthm:CFE_0172.
- Glycerone-phosphate + Glyceraldehyde3-phosphate <-> D-fructose-1,6-bisphosphate in the cytosol. Fructose-Bisphosphate Aldolase, Putative (EC 4.1.2.13), encoded by gvg:HMPREF0421_20056.

Limonene and pinene degradation
- (4S,7R)-4-Isopropenyl-7-methyl-2-oxo-oxepanone + H2O -> (3S)-6-Hydroxy-3-isopropenyl-heptanoate + H+ in the cytosol. 4-isopropenyl-7-methyloxepan-2-one lactonohydrolase (EC 3.1.1.83), encoded by lmoi:VV02_08280.

Caprolactam degradation
- 2-Oxepanone + H2O -> 6-Hydroxyhexanoate + H+ in the cytosol. epsilon-Caprolactone lactonohydrolase (EC 3.1.1.-, 3.1.1.17), encoded by lmoi:VV02_08280.

Pentose and glucuronate interconversions
- UTP + Glucose-1-phosphate <-> UDP-glucose + PPi in the cytosol. GALU (EC 2.7.7.9), encoded by gvh:HMPREF9231_0746.
- 2-Dehydro-3-deoxy-D-xylonate <-> Glycolaldehyde + Pyruvate in the cytosol. 2-Dehydro-3-Deoxy-D-Pentonate Glycolaldehyde-Lyase (Pyruvate-Forming) (EC 4.1.2.28), encoded by gvh:HMPREF9231_0874 or est:DN752_12410.

Steroid hormone biosynthesis
- Estrone 3-sulfate + H2O -> Estrone + Sulfate + H+ in the cytosol. Estrone 3-sulfate sulfohydrolase (EC 3.1.6.1, 3.1.6.2), encoded by vir:X953_15095.

Sulfur metabolism
- Alkanesulfonate + O2 + FMNH2 <-> Sulfite + H2O + FMN + RCHO in the cytosol. alkanesulfonate, reduced-FMN:oxygen oxidoreductase (EC 1.14.14.5), encoded by pam:PANA_1376.

Citrate cycle (TCA cycle)
- Succinate + Q <-> QH2 + Fumarate in the cytosol. Complex_II (EC 1.3.5.1), encoded by gvg:HMPREF0421_20564 or gvh:HMPREF9231_0611.

enterobacterial common antigen biosynthesis
- UDP-N-acetylglucosamine + Undecaprenylphosphate <-> UMP + Undecaprenyl diphospho N-acetyl-glucosamine in the cytosol. Udp-N-Acetyl-D-Glucosamine:Undecaprenyl-Phosphate N-Acetyl-D-Glucosamine Phosphotransferase (EC 2.7.8.33), encoded by gvg:HMPREF0421_20944.

Styrene degradation
- Acrylamide + H2O -> Acrylate + NH3 in the cytosol. Acrylamidase (EC 3.5.1.4), encoded by lagg:B0E33_10030 or vei:Veis_0353.

Tryptophan metabolism
- Indole-3-acetamide + H2O -> Indoleacetate + NH3 in the cytosol. Indole Acetamide Hydrolase (EC 3.5.1.4), encoded by lagg:B0E33_10030 or vei:Veis_0353.
- Serotonin + Acetyl-CoA -> N-Acetylserotonin + CoA + H+ in the cytosol. Acetyl-CoA:aralkylamine N-acetyltransferase (EC 2.3.1.87), encoded by sff:FOB90_08355.

Inositol phosphate metabolism
- Inositol 1-phosphate + H2O -> L-Inositol + Phosphate in the cytosol. 1D-myo-Inositol 1-phosphate phosphohydrolase (EC 3.1.3.25), encoded by gvg:HMPREF0421_20796.
- Inositol 4-phosphate + H2O -> Phosphate + L-Inositol in the cytosol. 1D-myo-Inositol 4-phosphate phosphohydrolase (EC 3.1.3.25), encoded by gvg:HMPREF0421_20796.

Ascorbate and aldarate metabolism
- L-Ascorbate + Protein N-pros-phosphohistidine <-> L-Ascorbate 6-phosphate + Protein histidine in the cytosol. rxn07486 (EC 2.7.1.69), encoded by gvh:HMPREF9231_0676.

Butirosin and neomycin biosynthesis
- NADPH + FMN + H+ <-> NADP + FMNH2 in the cytosol. FMN reductase (EC 1.5.1.-, 1.5.1.29, 1.5.1.38), encoded by gvh:HMPREF9231_0112.

Retinol metabolism
- Retinol + NAD <-> Retinal + NADH + H+ in the cytosol. Retinol Dehydrogenase (EC 1.1.1.1, 1.1.1.105), encoded by gvg:HMPREF0421_20841.

Aminoacyl-tRNA biosynthesis
- Glu-tRNA(Gln) + H2O + ATP + L-Glutamine <-> Gln-tRNA(Gln) + ADP + Phosphate + L-Glutamate + H+ in the cytosol. Glu-Trna(Gln):L-Glutamine Amido-Ligase(Adp-Forming) (EC 6.3.5.7), encoded by gvg:HMPREF0421_20063 or gvg:HMPREF0421_20064.
- Asn-tRNA(Asn) + ADP + Phosphate + L-Glutamate + 2 H+ <-> Asp-tRNA(Asn) + H2O + ATP + L-Glutamine in the cytosol. Asp-tRNA(Asn):L-glutamine amido-ligase (ADP-forming) (EC 6.3.5.6), encoded by gvg:HMPREF0421_20063 or gvg:HMPREF0421_20064.

lactose degradation II
- 3-Ketolactose + H2O <-> 3-Keto-beta-D-galactose + beta-D-Glucose in the cytosol. 3-Ketolactose Hydrolase (EC 3.2.1.23), encoded by lrs:PX52LOC_03356.

superpathway of seleno-compound metabolism
- O-Acetyl-L-serine + Selenide <-> Selenocysteine + Acetate in the cytosol. O3-Acetyl-L-serine acetate-lyase (adding hydrogen sulfide) (EC 2.5.1.47), encoded by gvg:HMPREF0421_21031 or pfla:Pflav_073950.

cyanate degradation
- H+ + H2CO3 <-> H2O + CO2 in the cytosol. Carbonic acid hydro-lyase (EC 4.2.1.1), encoded by gvh:HMPREF9231_0030.

base-degraded thiamine salvage
- NH3 + Toxopyrimidine -> (4-amino-2-methylpyrimidin-5-yl)methanaminium + H2O + H+ in the cytosol. 4-amino-5-aminomethyl-2-methylpyrimidine aminohydrolase (EC 3.5.99.2), encoded by gvg:HMPREF0421_21010.

Chlorocyclohexane and chlorobenzene degradation
- Chloroacetic acid + H2O <-> H+ + Cl- + Glycolate in the cytosol. Chloroacetic acid halidohydrolase (EC 3.8.1.2, 3.8.1.3), encoded by gvg:HMPREF0421_20683.

indole-3-acetate degradation
- NADH-P-OR-NOP + O2 + 3 H+ + Anthranilate <-> Catechol + NAD(P)+ + CO2 + NH3 in the cytosol. Anthranilate Hydroxylase (EC 1.14.12.1), no gene assigned.

L-proline biosynthesis II (from arginine)
- H2O + 2 H+ + Citrulline <-> CO2 + NH3 + Ornithine in the cytosol. L-Citrulline N5-carbamoyldihydrolase (EC 3.5.1.20), no gene assigned.

assimilatory sulfate reduction II
- 6 Oxidized-ferredoxins + 3 H2O + H2S <-> 6 Reduced-ferredoxins + 6 H+ + Sulfite in the cytosol. SULFITE-REDUCTASE-FERREDOXIN-RXN (EC 1.8.7.1), no gene assigned.

poly(ribitol phosphate) wall teichoic acid biosynthesis I (B. subtilis)
- UDP-N-acetyl-D-mannosamine + Undecaprenyl diphospho N-acetyl-glucosamine <-> N-Acetyl-beta-D-mannosaminyl-1,4-N-acetyl-D- glucosaminyldiphosphoundecaprenol + UDP in the cytosol. Udp-N-Acetyl-D-Mannosamine:N-Acetyl-Beta-D-Glucosaminyldiphosphoundecaprenol Beta-1,4-N-Acetylmannosaminyltransferase (EC 2.4.1.187), no gene assigned.

pyoverdine I biosynthesis
- L-Lysine + L-2,4-Diaminobutyrate + 2 N5-formyl-N5-hydroxy-L-ornithine + 11 ATP + L-Glutamate + L-Arginine + 2 L-Serine + L-Tyrosine + 2 L-Threonine <-> ferribactin + H2O + 11 PPi + 11 AMP + 22 H+ in the cytosol. rxn42091_c, no gene assigned.
- 2 N5-formyl-N5-hydroxy-L-ornithine + L-Glutamate + L-Lysine + L-Arginine + 2 L-Serine + L-Tyrosine + 2 L-Threonine + L-2,4-Diaminobutyrate <-> ferribactin + 12 H2O in the cytosol. RXN-11126, no gene assigned.

hypotaurine degradation
- Hypotaurine + Pyruvate <-> 2-sulfinoacetaldehyde + L-Alanine in the cytosol. rxn42436_c (EC 2.6.1.77), no gene assigned.
- H2O + 2-sulfinoacetaldehyde <-> Acetaldehyde + Sulfite in the cytosol. rxn44232_c, no gene assigned.

archaetidylserine and archaetidylethanolamine biosynthesis
- (2S)-2,3-bis{[(3R,7R,11R)-3,7,11,15-tetramethylhexadecyl]oxy}propyl phosphate + 16 Oxidized-ferredoxins <-> 2,3-Bis-O-(geranylgeranyl)glycerol 1-phosphate + 16 H+ + 16 Reduced-ferredoxins in the cytosol. rxn45744_c, no gene assigned.
- 8 NAD(P)+ + (2S)-2,3-bis{[(3R,7R,11R)-3,7,11,15-tetramethylhexadecyl]oxy}propyl phosphate <-> 8 H+ + 2,3-Bis-O-(geranylgeranyl)glycerol 1-phosphate + 8 NADH-P-OR-NOP in the cytosol. rxn46348_c (EC 1.3.1.101), no gene assigned.

Carotenoid biosynthesis
- 3 FADH2 + 4,4'-Diaponeurosporene -> Dehydrosqualene + 3 FAD in the cytosol. 4,4'-Diapophytoene:Fad Oxidoreductase (EC 1.3.8.o), no gene assigned.
- Dehydrosqualene -> 4,4'-Diaponeurosporene + 6 H+ in the cytosol. 4,4'-Diapophytoene:Fad Oxidoreductase (EC 1.3.8.2), no gene assigned.

superpathway of phospholipid biosynthesis I (bacteria)
- strcoa + Glycerol-3-phosphate <-> 1-octadecanoyl-sn-glycerol 3-phosphate + CoA in the cytosol. Acyl-Coa:Sn-Glycerol-3-Phosphate 1-O-Acyltransferase (EC 2.3.1.15), no gene assigned.

fructoselysine and psicoselysine degradation
- fructoselysine + ATP <-> Fructoselysine 6-phosphate + ADP + H+ in the cytosol. rxn11510 (EC 2.7.1.-, 2.7.1.218), no gene assigned.
- H2O + Fructoselysine 6-phosphate <-> L-Lysine + beta-D-Glucose 6-phosphate in the cytosol. R08125 (EC 3.5.-.-), no gene assigned.

superpathway of ergosterol biosynthesis I
- 2 Farnesyldiphosphate + NADH-P-OR-NOP <-> 2 PPi + H+ + Supraene + NAD(P)+ in the cytosol. squalene synthase (EC 2.5.1.21), no gene assigned.

L-methionine biosynthesis IV (archaea)
- 3 H+ + H2S + L-Aspartate4-semialdehyde + 2 Reduced-ferredoxins <-> H2O + Homocysteine + 2 Oxidized-ferredoxins in the cytosol. rxn41427_c (EC 2.8.1.m), no gene assigned.

cellulose degradation I (cellulosome)
- 3 H2O + Cellotetraose <-> 4 D-Glucose in the cytosol. rxn46555_c, no gene assigned.

formaldehyde assimilation I (serine pathway)
- 2 H2O + Acetyl-CoA -> CoA + Glyoxalate + 5 H+ in the cytosol. RXN-2802, no gene assigned.

nitrogen fixation II (flavodoxin)
- 6 Reduced-flavodoxins + H2O + ATP + 7 H+ + N2 <-> 6 Oxidized-flavodoxins + ADP + Phosphate + 2 NH3 in the cytosol. Reduced Flavodoxin:Dinitrogen Oxidoreductase (Atp-Hydrolysing) (EC 1.19.6.1), no gene assigned.

nitrite-dependent anaerobic methane oxidation
- 2 NO <-> O2 + N2 in the cytosol. R09996, no gene assigned.

hydrogen production I
- NAD + 2 H2 + 2 Oxidized-ferredoxins <-> NADH + 3 H+ + 2 Reduced-ferredoxins in the cytosol. bifurcating [FeFe] hydrogenase (EC 1.12.1.4), no gene assigned.

iron reduction and absorption
- 2 Fe2+ [extracellular] <-> 2 Fe2+ [cytosol]. RXN-9458.ce, no gene assigned.

nitrogen fixation I (ferredoxin)
- 16 H2O + 16 ATP + N2 + 8 Reduced-ferredoxins <-> 16 ADP + 16 Phosphate + 2 NH3 + 6 H+ + H2 + 8 Oxidized-ferredoxins in the cytosol. NITROGENASE-RXN (EC 1.18.6.1), no gene assigned.

1,3-propanediol biosynthesis (engineered)
- D-Glucose [extracellular] + H+ [extracellular] <-> D-Glucose [cytosol] + H+ [cytosol]. D-glucose transport in via proton symport, no gene assigned.